Organism: Homo sapiens

Associated metabolites:
TG(22:1(13Z)/22:4(7Z,10Z,13Z,16Z)/22:2(13Z,16Z)); TG(22:1(13Z)/22:4(7Z,10Z,13Z,16Z)/22:4(7Z,10Z,13Z,16Z)); TG(22:1(13Z)/22:4(7Z,10Z,13Z,16Z)/22:5(4Z,7Z,10Z,13Z,16Z)); TG(22:1(13Z)/22:4(7Z,10Z,13Z,16Z)/18:3(9Z,12Z,15Z)); TG(22:1(13Z)/22:4(7Z,10Z,13Z,16Z)/18:4(6Z,9Z,12Z,15Z)); TG(22:1(13Z)/22:4(7Z,10Z,13Z,16Z)/20:4(8Z,11Z,14Z,17Z)); TG(22:1(13Z)/22:4(7Z,10Z,13Z,16Z)/20:5(5Z,8Z,11Z,14Z,17Z)); TG(22:1(13Z)/22:4(7Z,10Z,13Z,16Z)/22:5(7Z,10Z,13Z,16Z,19Z)); TG(22:1(13Z)/22:4(7Z,10Z,13Z,16Z)/22:6(4Z,7Z,10Z,13Z,16Z,19Z)); TG(22:1(13Z)/22:4(7Z,10Z,13Z,16Z)/O-18:0); TG(22:1(13Z)/22:5(4Z,7Z,10Z,13Z,16Z)/22:1(13Z)); TG(22:1(13Z)/22:5(4Z,7Z,10Z,13Z,16Z)/24:1(15Z)); TG(22:1(13Z)/22:5(4Z,7Z,10Z,13Z,16Z)/18:2(9Z,12Z)); TG(22:1(13Z)/22:5(4Z,7Z,10Z,13Z,16Z)/18:3(6Z,9Z,12Z)); TG(22:1(13Z)/22:5(4Z,7Z,10Z,13Z,16Z)/20:2n6); TG(22:1(13Z)/22:5(4Z,7Z,10Z,13Z,16Z)/20:3n6); TG(22:1(13Z)/22:5(4Z,7Z,10Z,13Z,16Z)/20:4(5Z,8Z,11Z,14Z)); TG(22:1(13Z)/22:5(4Z,7Z,10Z,13Z,16Z)/22:2(13Z,16Z)); TG(22:1(13Z)/22:5(4Z,7Z,10Z,13Z,16Z)/22:4(7Z,10Z,13Z,16Z)); TG(22:1(13Z)/22:5(4Z,7Z,10Z,13Z,16Z)/22:5(4Z,7Z,10Z,13Z,16Z)); TG(22:1(13Z)/22:5(4Z,7Z,10Z,13Z,16Z)/18:3(9Z,12Z,15Z)); TG(22:1(13Z)/22:5(4Z,7Z,10Z,13Z,16Z)/18:4(6Z,9Z,12Z,15Z)); TG(22:1(13Z)/22:5(4Z,7Z,10Z,13Z,16Z)/20:4(8Z,11Z,14Z,17Z)); TG(22:1(13Z)/22:5(4Z,7Z,10Z,13Z,16Z)/20:5(5Z,8Z,11Z,14Z,17Z)); TG(22:1(13Z)/22:5(4Z,7Z,10Z,13Z,16Z)/22:5(7Z,10Z,13Z,16Z,19Z)); TG(22:1(13Z)/22:5(4Z,7Z,10Z,13Z,16Z)/22:6(4Z,7Z,10Z,13Z,16Z,19Z)); TG(22:1(13Z)/22:5(4Z,7Z,10Z,13Z,16Z)/O-18:0); TG(22:1(13Z)/18:3(9Z,12Z,15Z)/22:1(13Z)); TG(22:1(13Z)/18:3(9Z,12Z,15Z)/24:1(15Z)); TG(22:1(13Z)/18:3(9Z,12Z,15Z)/18:2(9Z,12Z)); TG(22:1(13Z)/18:3(9Z,12Z,15Z)/18:3(6Z,9Z,12Z)); TG(22:1(13Z)/18:3(9Z,12Z,15Z)/20:2n6); TG(22:1(13Z)/18:3(9Z,12Z,15Z)/20:3n6); TG(22:1(13Z)/18:3(9Z,12Z,15Z)/20:4(5Z,8Z,11Z,14Z)); TG(22:1(13Z)/18:3(9Z,12Z,15Z)/22:2(13Z,16Z)); TG(22:1(13Z)/18:3(9Z,12Z,15Z)/22:4(7Z,10Z,13Z,16Z)); TG(22:1(13Z)/18:3(9Z,12Z,15Z)/22:5(4Z,7Z,10Z,13Z,16Z)); TG(22:1(13Z)/18:3(9Z,12Z,15Z)/18:3(9Z,12Z,15Z)); TG(22:1(13Z)/18:3(9Z,12Z,15Z)/18:4(6Z,9Z,12Z,15Z)); TG(22:1(13Z)/18:3(9Z,12Z,15Z)/20:4(8Z,11Z,14Z,17Z)); TG(22:1(13Z)/18:3(9Z,12Z,15Z)/20:5(5Z,8Z,11Z,14Z,17Z)); TG(22:1(13Z)/18:3(9Z,12Z,15Z)/22:5(7Z,10Z,13Z,16Z,19Z)); TG(22:1(13Z)/18:3(9Z,12Z,15Z)/22:6(4Z,7Z,10Z,13Z,16Z,19Z)); TG(22:1(13Z)/18:3(9Z,12Z,15Z)/O-18:0); TG(22:1(13Z)/18:4(6Z,9Z,12Z,15Z)/22:1(13Z)); TG(22:1(13Z)/18:4(6Z,9Z,12Z,15Z)/24:1(15Z)); TG(22:1(13Z)/18:4(6Z,9Z,12Z,15Z)/18:2(9Z,12Z)); TG(22:1(13Z)/18:4(6Z,9Z,12Z,15Z)/18:3(6Z,9Z,12Z)); TG(22:1(13Z)/18:4(6Z,9Z,12Z,15Z)/20:2n6); TG(22:1(13Z)/18:4(6Z,9Z,12Z,15Z)/20:3n6); TG(22:1(13Z)/18:4(6Z,9Z,12Z,15Z)/20:4(5Z,8Z,11Z,14Z)); TG(22:1(13Z)/18:4(6Z,9Z,12Z,15Z)/22:2(13Z,16Z)); TG(22:1(13Z)/18:4(6Z,9Z,12Z,15Z)/22:4(7Z,10Z,13Z,16Z)); TG(22:1(13Z)/18:4(6Z,9Z,12Z,15Z)/22:5(4Z,7Z,10Z,13Z,16Z)); TG(22:1(13Z)/18:4(6Z,9Z,12Z,15Z)/18:3(9Z,12Z,15Z)); TG(22:1(13Z)/18:4(6Z,9Z,12Z,15Z)/18:4(6Z,9Z,12Z,15Z)); TG(22:1(13Z)/18:4(6Z,9Z,12Z,15Z)/20:4(8Z,11Z,14Z,17Z)); TG(22:1(13Z)/18:4(6Z,9Z,12Z,15Z)/20:5(5Z,8Z,11Z,14Z,17Z)); TG(22:1(13Z)/18:4(6Z,9Z,12Z,15Z)/22:5(7Z,10Z,13Z,16Z,19Z)); TG(22:1(13Z)/18:4(6Z,9Z,12Z,15Z)/22:6(4Z,7Z,10Z,13Z,16Z,19Z)); TG(22:1(13Z)/18:4(6Z,9Z,12Z,15Z)/O-18:0); TG(22:1(13Z)/20:4(8Z,11Z,14Z,17Z)/22:1(13Z)); TG(22:1(13Z)/20:4(8Z,11Z,14Z,17Z)/24:1(15Z)); TG(22:1(13Z)/20:4(8Z,11Z,14Z,17Z)/18:2(9Z,12Z)); TG(22:1(13Z)/20:4(8Z,11Z,14Z,17Z)/18:3(6Z,9Z,12Z)); TG(22:1(13Z)/20:4(8Z,11Z,14Z,17Z)/20:2n6); TG(22:1(13Z)/20:4(8Z,11Z,14Z,17Z)/20:3n6); TG(22:1(13Z)/20:4(8Z,11Z,14Z,17Z)/20:4(5Z,8Z,11Z,14Z)); TG(22:1(13Z)/20:4(8Z,11Z,14Z,17Z)/22:2(13Z,16Z)); TG(22:1(13Z)/20:4(8Z,11Z,14Z,17Z)/22:4(7Z,10Z,13Z,16Z)); TG(22:1(13Z)/20:4(8Z,11Z,14Z,17Z)/22:5(4Z,7Z,10Z,13Z,16Z)); TG(22:1(13Z)/20:4(8Z,11Z,14Z,17Z)/18:3(9Z,12Z,15Z)); TG(22:1(13Z)/20:4(8Z,11Z,14Z,17Z)/18:4(6Z,9Z,12Z,15Z)); TG(22:1(13Z)/20:4(8Z,11Z,14Z,17Z)/20:4(8Z,11Z,14Z,17Z)); TG(22:1(13Z)/20:4(8Z,11Z,14Z,17Z)/20:5(5Z,8Z,11Z,14Z,17Z)); TG(22:1(13Z)/20:4(8Z,11Z,14Z,17Z)/22:5(7Z,10Z,13Z,16Z,19Z)); TG(22:1(13Z)/20:4(8Z,11Z,14Z,17Z)/22:6(4Z,7Z,10Z,13Z,16Z,19Z)); TG(22:1(13Z)/20:4(8Z,11Z,14Z,17Z)/O-18:0); TG(22:1(13Z)/20:5(5Z,8Z,11Z,14Z,17Z)/22:1(13Z)); TG(22:1(13Z)/20:5(5Z,8Z,11Z,14Z,17Z)/24:1(15Z)); TG(22:1(13Z)/20:5(5Z,8Z,11Z,14Z,17Z)/18:2(9Z,12Z)); TG(22:1(13Z)/20:5(5Z,8Z,11Z,14Z,17Z)/18:3(6Z,9Z,12Z)); TG(22:1(13Z)/20:5(5Z,8Z,11Z,14Z,17Z)/20:2n6); TG(22:1(13Z)/20:5(5Z,8Z,11Z,14Z,17Z)/20:3n6); TG(22:1(13Z)/20:5(5Z,8Z,11Z,14Z,17Z)/20:4(5Z,8Z,11Z,14Z)); TG(22:1(13Z)/20:5(5Z,8Z,11Z,14Z,17Z)/22:2(13Z,16Z)); TG(22:1(13Z)/20:5(5Z,8Z,11Z,14Z,17Z)/22:4(7Z,10Z,13Z,16Z)); TG(22:1(13Z)/20:5(5Z,8Z,11Z,14Z,17Z)/22:5(4Z,7Z,10Z,13Z,16Z)); TG(22:1(13Z)/20:5(5Z,8Z,11Z,14Z,17Z)/18:3(9Z,12Z,15Z)); TG(22:1(13Z)/20:5(5Z,8Z,11Z,14Z,17Z)/18:4(6Z,9Z,12Z,15Z)); TG(22:1(13Z)/20:5(5Z,8Z,11Z,14Z,17Z)/20:4(8Z,11Z,14Z,17Z)); TG(22:1(13Z)/20:5(5Z,8Z,11Z,14Z,17Z)/20:5(5Z,8Z,11Z,14Z,17Z)); TG(22:1(13Z)/20:5(5Z,8Z,11Z,14Z,17Z)/22:5(7Z,10Z,13Z,16Z,19Z)); TG(22:1(13Z)/20:5(5Z,8Z,11Z,14Z,17Z)/22:6(4Z,7Z,10Z,13Z,16Z,19Z)); TG(22:1(13Z)/20:5(5Z,8Z,11Z,14Z,17Z)/O-18:0); TG(22:1(13Z)/22:5(7Z,10Z,13Z,16Z,19Z)/22:1(13Z)); TG(22:1(13Z)/22:5(7Z,10Z,13Z,16Z,19Z)/24:1(15Z)); TG(22:1(13Z)/22:5(7Z,10Z,13Z,16Z,19Z)/18:2(9Z,12Z)); TG(22:1(13Z)/22:5(7Z,10Z,13Z,16Z,19Z)/18:3(6Z,9Z,12Z)); TG(22:1(13Z)/22:5(7Z,10Z,13Z,16Z,19Z)/20:2n6); TG(22:1(13Z)/22:5(7Z,10Z,13Z,16Z,19Z)/20:3n6); TG(22:1(13Z)/22:5(7Z,10Z,13Z,16Z,19Z)/20:4(5Z,8Z,11Z,14Z)); TG(22:1(13Z)/22:5(7Z,10Z,13Z,16Z,19Z)/22:2(13Z,16Z)); TG(22:1(13Z)/22:5(7Z,10Z,13Z,16Z,19Z)/22:4(7Z,10Z,13Z,16Z)); TG(22:1(13Z)/22:5(7Z,10Z,13Z,16Z,19Z)/22:5(4Z,7Z,10Z,13Z,16Z)); TG(22:1(13Z)/22:5(7Z,10Z,13Z,16Z,19Z)/18:3(9Z,12Z,15Z)); TG(22:1(13Z)/22:5(7Z,10Z,13Z,16Z,19Z)/18:4(6Z,9Z,12Z,15Z)); TG(22:1(13Z)/22:5(7Z,10Z,13Z,16Z,19Z)/20:4(8Z,11Z,14Z,17Z)); TG(22:1(13Z)/22:5(7Z,10Z,13Z,16Z,19Z)/20:5(5Z,8Z,11Z,14Z,17Z)); TG(22:1(13Z)/22:5(7Z,10Z,13Z,16Z,19Z)/22:5(7Z,10Z,13Z,16Z,19Z)); TG(22:1(13Z)/22:5(7Z,10Z,13Z,16Z,19Z)/22:6(4Z,7Z,10Z,13Z,16Z,19Z)); TG(22:1(13Z)/22:5(7Z,10Z,13Z,16Z,19Z)/O-18:0); TG(22:1(13Z)/22:6(4Z,7Z,10Z,13Z,16Z,19Z)/22:1(13Z)); TG(22:1(13Z)/22:6(4Z,7Z,10Z,13Z,16Z,19Z)/24:1(15Z)); TG(22:1(13Z)/22:6(4Z,7Z,10Z,13Z,16Z,19Z)/18:2(9Z,12Z)); TG(22:1(13Z)/22:6(4Z,7Z,10Z,13Z,16Z,19Z)/18:3(6Z,9Z,12Z)); TG(22:1(13Z)/22:6(4Z,7Z,10Z,13Z,16Z,19Z)/20:2n6); TG(22:1(13Z)/22:6(4Z,7Z,10Z,13Z,16Z,19Z)/20:3n6); TG(22:1(13Z)/22:6(4Z,7Z,10Z,13Z,16Z,19Z)/20:4(5Z,8Z,11Z,14Z)); TG(22:1(13Z)/22:6(4Z,7Z,10Z,13Z,16Z,19Z)/22:2(13Z,16Z)); TG(22:1(13Z)/22:6(4Z,7Z,10Z,13Z,16Z,19Z)/22:4(7Z,10Z,13Z,16Z)); TG(22:1(13Z)/22:6(4Z,7Z,10Z,13Z,16Z,19Z)/22:5(4Z,7Z,10Z,13Z,16Z)); TG(22:1(13Z)/22:6(4Z,7Z,10Z,13Z,16Z,19Z)/18:3(9Z,12Z,15Z)); TG(22:1(13Z)/22:6(4Z,7Z,10Z,13Z,16Z,19Z)/18:4(6Z,9Z,12Z,15Z)); TG(22:1(13Z)/22:6(4Z,7Z,10Z,13Z,16Z,19Z)/20:4(8Z,11Z,14Z,17Z)); TG(22:1(13Z)/22:6(4Z,7Z,10Z,13Z,16Z,19Z)/20:5(5Z,8Z,11Z,14Z,17Z)); TG(22:1(13Z)/22:6(4Z,7Z,10Z,13Z,16Z,19Z)/22:5(7Z,10Z,13Z,16Z,19Z)); TG(22:1(13Z)/22:6(4Z,7Z,10Z,13Z,16Z,19Z)/22:6(4Z,7Z,10Z,13Z,16Z,19Z)); TG(22:1(13Z)/22:6(4Z,7Z,10Z,13Z,16Z,19Z)/O-18:0); TG(22:1(13Z)/O-18:0/22:1(13Z)); TG(22:1(13Z)/O-18:0/24:1(15Z)); TG(22:1(13Z)/O-18:0/18:2(9Z,12Z)); TG(22:1(13Z)/O-18:0/18:3(6Z,9Z,12Z)); TG(22:1(13Z)/O-18:0/20:2n6); TG(22:1(13Z)/O-18:0/20:3n6); TG(22:1(13Z)/O-18:0/20:4(5Z,8Z,11Z,14Z)); TG(22:1(13Z)/O-18:0/22:2(13Z,16Z)); TG(22:1(13Z)/O-18:0/22:4(7Z,10Z,13Z,16Z)); TG(22:1(13Z)/O-18:0/22:5(4Z,7Z,10Z,13Z,16Z)); TG(22:1(13Z)/O-18:0/18:3(9Z,12Z,15Z)); TG(22:1(13Z)/O-18:0/18:4(6Z,9Z,12Z,15Z)); TG(22:1(13Z)/O-18:0/20:4(8Z,11Z,14Z,17Z)); TG(22:1(13Z)/O-18:0/20:5(5Z,8Z,11Z,14Z,17Z)); TG(22:1(13Z)/O-18:0/22:5(7Z,10Z,13Z,16Z,19Z)); TG(22:1(13Z)/O-18:0/22:6(4Z,7Z,10Z,13Z,16Z,19Z)); TG(24:1(15Z)/14:0/24:1(15Z)); TG(24:1(15Z)/14:0/18:2(9Z,12Z)); TG(24:1(15Z)/14:0/18:3(6Z,9Z,12Z)); TG(24:1(15Z)/14:0/20:2n6); TG(24:1(15Z)/14:0/20:3n6); TG(24:1(15Z)/14:0/20:4(5Z,8Z,11Z,14Z)); TG(24:1(15Z)/14:0/22:2(13Z,16Z)); TG(24:1(15Z)/14:0/22:4(7Z,10Z,13Z,16Z)); TG(24:1(15Z)/14:0/22:5(4Z,7Z,10Z,13Z,16Z)); TG(24:1(15Z)/14:0/18:3(9Z,12Z,15Z)); TG(24:1(15Z)/14:0/18:4(6Z,9Z,12Z,15Z)); TG(24:1(15Z)/14:0/20:4(8Z,11Z,14Z,17Z)); TG(24:1(15Z)/14:0/20:5(5Z,8Z,11Z,14Z,17Z)); TG(24:1(15Z)/14:0/22:5(7Z,10Z,13Z,16Z,19Z)); TG(24:1(15Z)/14:0/22:6(4Z,7Z,10Z,13Z,16Z,19Z)); TG(24:1(15Z)/14:0/O-18:0); TG(24:1(15Z)/15:0/24:1(15Z)); TG(24:1(15Z)/15:0/18:2(9Z,12Z)); TG(24:1(15Z)/15:0/18:3(6Z,9Z,12Z)); TG(24:1(15Z)/15:0/20:2n6); TG(24:1(15Z)/15:0/20:3n6); TG(24:1(15Z)/15:0/20:4(5Z,8Z,11Z,14Z)); TG(24:1(15Z)/15:0/22:2(13Z,16Z)); TG(24:1(15Z)/15:0/22:4(7Z,10Z,13Z,16Z)); TG(24:1(15Z)/15:0/22:5(4Z,7Z,10Z,13Z,16Z)); TG(24:1(15Z)/15:0/18:3(9Z,12Z,15Z)); TG(24:1(15Z)/15:0/18:4(6Z,9Z,12Z,15Z)); TG(24:1(15Z)/15:0/20:4(8Z,11Z,14Z,17Z)); TG(24:1(15Z)/15:0/20:5(5Z,8Z,11Z,14Z,17Z)); TG(24:1(15Z)/15:0/22:5(7Z,10Z,13Z,16Z,19Z)); TG(24:1(15Z)/15:0/22:6(4Z,7Z,10Z,13Z,16Z,19Z)); TG(24:1(15Z)/15:0/O-18:0); TG(24:1(15Z)/16:0/24:1(15Z)); TG(24:1(15Z)/16:0/18:2(9Z,12Z)); TG(24:1(15Z)/16:0/18:3(6Z,9Z,12Z)); TG(24:1(15Z)/16:0/20:2n6); TG(24:1(15Z)/16:0/20:3n6); TG(24:1(15Z)/16:0/20:4(5Z,8Z,11Z,14Z)); TG(24:1(15Z)/16:0/22:2(13Z,16Z)); TG(24:1(15Z)/16:0/22:4(7Z,10Z,13Z,16Z)); TG(24:1(15Z)/16:0/22:5(4Z,7Z,10Z,13Z,16Z)); TG(24:1(15Z)/16:0/18:3(9Z,12Z,15Z)); TG(24:1(15Z)/16:0/18:4(6Z,9Z,12Z,15Z)); TG(24:1(15Z)/16:0/20:4(8Z,11Z,14Z,17Z)); TG(24:1(15Z)/16:0/20:5(5Z,8Z,11Z,14Z,17Z)); TG(24:1(15Z)/16:0/22:5(7Z,10Z,13Z,16Z,19Z)); TG(24:1(15Z)/16:0/22:6(4Z,7Z,10Z,13Z,16Z,19Z)); TG(24:1(15Z)/16:0/O-18:0); TG(24:1(15Z)/18:0/24:1(15Z)); TG(24:1(15Z)/18:0/18:2(9Z,12Z)); TG(24:1(15Z)/18:0/18:3(6Z,9Z,12Z)); TG(24:1(15Z)/18:0/20:2n6); TG(24:1(15Z)/18:0/20:3n6); TG(24:1(15Z)/18:0/20:4(5Z,8Z,11Z,14Z)); TG(24:1(15Z)/18:0/22:2(13Z,16Z)); TG(24:1(15Z)/18:0/22:4(7Z,10Z,13Z,16Z)); TG(24:1(15Z)/18:0/22:5(4Z,7Z,10Z,13Z,16Z)); TG(24:1(15Z)/18:0/18:3(9Z,12Z,15Z)); TG(24:1(15Z)/18:0/18:4(6Z,9Z,12Z,15Z)); TG(24:1(15Z)/18:0/20:4(8Z,11Z,14Z,17Z)); TG(24:1(15Z)/18:0/20:5(5Z,8Z,11Z,14Z,17Z)); TG(24:1(15Z)/18:0/22:5(7Z,10Z,13Z,16Z,19Z)); TG(24:1(15Z)/18:0/22:6(4Z,7Z,10Z,13Z,16Z,19Z)); TG(24:1(15Z)/18:0/O-18:0); TG(24:1(15Z)/20:0/24:1(15Z)); TG(24:1(15Z)/20:0/18:2(9Z,12Z)); TG(24:1(15Z)/20:0/18:3(6Z,9Z,12Z)); TG(24:1(15Z)/20:0/20:2n6); TG(24:1(15Z)/20:0/20:3n6); TG(24:1(15Z)/20:0/20:4(5Z,8Z,11Z,14Z)); TG(24:1(15Z)/20:0/22:2(13Z,16Z)); TG(24:1(15Z)/20:0/22:4(7Z,10Z,13Z,16Z)); TG(24:1(15Z)/20:0/22:5(4Z,7Z,10Z,13Z,16Z)); TG(24:1(15Z)/20:0/18:3(9Z,12Z,15Z)); TG(24:1(15Z)/20:0/18:4(6Z,9Z,12Z,15Z)); TG(24:1(15Z)/20:0/20:4(8Z,11Z,14Z,17Z)); TG(24:1(15Z)/20:0/20:5(5Z,8Z,11Z,14Z,17Z)); TG(24:1(15Z)/20:0/22:5(7Z,10Z,13Z,16Z,19Z)); TG(24:1(15Z)/20:0/22:6(4Z,7Z,10Z,13Z,16Z,19Z)); TG(24:1(15Z)/20:0/O-18:0); TG(24:1(15Z)/22:0/24:1(15Z)); TG(24:1(15Z)/22:0/18:2(9Z,12Z)); TG(24:1(15Z)/22:0/18:3(6Z,9Z,12Z)); TG(24:1(15Z)/22:0/20:2n6); TG(24:1(15Z)/22:0/20:3n6); TG(24:1(15Z)/22:0/20:4(5Z,8Z,11Z,14Z)); TG(24:1(15Z)/22:0/22:2(13Z,16Z)); TG(24:1(15Z)/22:0/22:4(7Z,10Z,13Z,16Z)); TG(24:1(15Z)/22:0/22:5(4Z,7Z,10Z,13Z,16Z)); TG(24:1(15Z)/22:0/18:3(9Z,12Z,15Z)); TG(24:1(15Z)/22:0/18:4(6Z,9Z,12Z,15Z)); TG(24:1(15Z)/22:0/20:4(8Z,11Z,14Z,17Z)); TG(24:1(15Z)/22:0/20:5(5Z,8Z,11Z,14Z,17Z)); TG(24:1(15Z)/22:0/22:5(7Z,10Z,13Z,16Z,19Z)); TG(24:1(15Z)/22:0/22:6(4Z,7Z,10Z,13Z,16Z,19Z)); TG(24:1(15Z)/22:0/O-18:0); TG(24:1(15Z)/24:0/24:1(15Z)); TG(24:1(15Z)/24:0/18:2(9Z,12Z)); TG(24:1(15Z)/24:0/18:3(6Z,9Z,12Z)); TG(24:1(15Z)/24:0/20:2n6); TG(24:1(15Z)/24:0/20:3n6); TG(24:1(15Z)/24:0/20:4(5Z,8Z,11Z,14Z)); TG(24:1(15Z)/24:0/22:2(13Z,16Z)); TG(24:1(15Z)/24:0/22:4(7Z,10Z,13Z,16Z)); TG(24:1(15Z)/24:0/22:5(4Z,7Z,10Z,13Z,16Z)); TG(24:1(15Z)/24:0/18:3(9Z,12Z,15Z)); TG(24:1(15Z)/24:0/18:4(6Z,9Z,12Z,15Z)); TG(24:1(15Z)/24:0/20:4(8Z,11Z,14Z,17Z)); TG(24:1(15Z)/24:0/20:5(5Z,8Z,11Z,14Z,17Z)); TG(24:1(15Z)/24:0/22:5(7Z,10Z,13Z,16Z,19Z)); TG(24:1(15Z)/24:0/22:6(4Z,7Z,10Z,13Z,16Z,19Z)); TG(24:1(15Z)/24:0/O-18:0); TG(24:1(15Z)/14:1(9Z)/24:1(15Z)); TG(24:1(15Z)/14:1(9Z)/18:2(9Z,12Z)); TG(24:1(15Z)/14:1(9Z)/18:3(6Z,9Z,12Z)); TG(24:1(15Z)/14:1(9Z)/20:2n6); TG(24:1(15Z)/14:1(9Z)/20:3n6); TG(24:1(15Z)/14:1(9Z)/20:4(5Z,8Z,11Z,14Z)); TG(24:1(15Z)/14:1(9Z)/22:2(13Z,16Z)); TG(24:1(15Z)/14:1(9Z)/22:4(7Z,10Z,13Z,16Z)); TG(24:1(15Z)/14:1(9Z)/22:5(4Z,7Z,10Z,13Z,16Z)); TG(24:1(15Z)/14:1(9Z)/18:3(9Z,12Z,15Z)); TG(24:1(15Z)/14:1(9Z)/18:4(6Z,9Z,12Z,15Z)); TG(24:1(15Z)/14:1(9Z)/20:4(8Z,11Z,14Z,17Z)); TG(24:1(15Z)/14:1(9Z)/20:5(5Z,8Z,11Z,14Z,17Z)); TG(24:1(15Z)/14:1(9Z)/22:5(7Z,10Z,13Z,16Z,19Z)); TG(24:1(15Z)/14:1(9Z)/22:6(4Z,7Z,10Z,13Z,16Z,19Z)); TG(24:1(15Z)/14:1(9Z)/O-18:0); TG(24:1(15Z)/16:1(9Z)/24:1(15Z)); TG(24:1(15Z)/16:1(9Z)/18:2(9Z,12Z)); TG(24:1(15Z)/16:1(9Z)/18:3(6Z,9Z,12Z)); TG(24:1(15Z)/16:1(9Z)/20:2n6); TG(24:1(15Z)/16:1(9Z)/20:3n6); TG(24:1(15Z)/16:1(9Z)/20:4(5Z,8Z,11Z,14Z)); TG(24:1(15Z)/16:1(9Z)/22:2(13Z,16Z)); TG(24:1(15Z)/16:1(9Z)/22:4(7Z,10Z,13Z,16Z)); TG(24:1(15Z)/16:1(9Z)/22:5(4Z,7Z,10Z,13Z,16Z)); TG(24:1(15Z)/16:1(9Z)/18:3(9Z,12Z,15Z)); TG(24:1(15Z)/16:1(9Z)/18:4(6Z,9Z,12Z,15Z)); TG(24:1(15Z)/16:1(9Z)/20:4(8Z,11Z,14Z,17Z)); TG(24:1(15Z)/16:1(9Z)/20:5(5Z,8Z,11Z,14Z,17Z)); TG(24:1(15Z)/16:1(9Z)/22:5(7Z,10Z,13Z,16Z,19Z)); TG(24:1(15Z)/16:1(9Z)/22:6(4Z,7Z,10Z,13Z,16Z,19Z)); TG(24:1(15Z)/16:1(9Z)/O-18:0); TG(24:1(15Z)/18:1(11Z)/24:1(15Z)); TG(24:1(15Z)/18:1(11Z)/18:2(9Z,12Z)); TG(24:1(15Z)/18:1(11Z)/18:3(6Z,9Z,12Z)); TG(24:1(15Z)/18:1(11Z)/20:2n6); TG(24:1(15Z)/18:1(11Z)/20:3n6); TG(24:1(15Z)/18:1(11Z)/20:4(5Z,8Z,11Z,14Z)); TG(24:1(15Z)/18:1(11Z)/22:2(13Z,16Z)); TG(24:1(15Z)/18:1(11Z)/22:4(7Z,10Z,13Z,16Z)); TG(24:1(15Z)/18:1(11Z)/22:5(4Z,7Z,10Z,13Z,16Z)); TG(24:1(15Z)/18:1(11Z)/18:3(9Z,12Z,15Z)); TG(24:1(15Z)/18:1(11Z)/18:4(6Z,9Z,12Z,15Z)); TG(24:1(15Z)/18:1(11Z)/20:4(8Z,11Z,14Z,17Z)); TG(24:1(15Z)/18:1(11Z)/20:5(5Z,8Z,11Z,14Z,17Z)); TG(24:1(15Z)/18:1(11Z)/22:5(7Z,10Z,13Z,16Z,19Z)); TG(24:1(15Z)/18:1(11Z)/22:6(4Z,7Z,10Z,13Z,16Z,19Z)); TG(24:1(15Z)/18:1(11Z)/O-18:0); TG(24:1(15Z)/18:1(9Z)/24:1(15Z)); TG(24:1(15Z)/18:1(9Z)/18:2(9Z,12Z)); TG(24:1(15Z)/18:1(9Z)/18:3(6Z,9Z,12Z)); TG(24:1(15Z)/18:1(9Z)/20:2n6); TG(24:1(15Z)/18:1(9Z)/20:3n6); TG(24:1(15Z)/18:1(9Z)/20:4(5Z,8Z,11Z,14Z)); TG(24:1(15Z)/18:1(9Z)/22:2(13Z,16Z)); TG(24:1(15Z)/18:1(9Z)/22:4(7Z,10Z,13Z,16Z)); TG(24:1(15Z)/18:1(9Z)/22:5(4Z,7Z,10Z,13Z,16Z)); TG(24:1(15Z)/18:1(9Z)/18:3(9Z,12Z,15Z)); TG(24:1(15Z)/18:1(9Z)/18:4(6Z,9Z,12Z,15Z)); TG(24:1(15Z)/18:1(9Z)/20:4(8Z,11Z,14Z,17Z)); TG(24:1(15Z)/18:1(9Z)/20:5(5Z,8Z,11Z,14Z,17Z)); TG(24:1(15Z)/18:1(9Z)/22:5(7Z,10Z,13Z,16Z,19Z)); TG(24:1(15Z)/18:1(9Z)/22:6(4Z,7Z,10Z,13Z,16Z,19Z)); TG(24:1(15Z)/18:1(9Z)/O-18:0); TG(24:1(15Z)/20:1(11Z)/24:1(15Z)); TG(24:1(15Z)/20:1(11Z)/18:2(9Z,12Z)); TG(24:1(15Z)/20:1(11Z)/18:3(6Z,9Z,12Z)); TG(24:1(15Z)/20:1(11Z)/20:2n6); TG(24:1(15Z)/20:1(11Z)/20:3n6); TG(24:1(15Z)/20:1(11Z)/20:4(5Z,8Z,11Z,14Z)); TG(24:1(15Z)/20:1(11Z)/22:2(13Z,16Z)); TG(24:1(15Z)/20:1(11Z)/22:4(7Z,10Z,13Z,16Z)); TG(24:1(15Z)/20:1(11Z)/22:5(4Z,7Z,10Z,13Z,16Z)); TG(24:1(15Z)/20:1(11Z)/18:3(9Z,12Z,15Z)); TG(24:1(15Z)/20:1(11Z)/18:4(6Z,9Z,12Z,15Z)); TG(24:1(15Z)/20:1(11Z)/20:4(8Z,11Z,14Z,17Z)); TG(24:1(15Z)/20:1(11Z)/20:5(5Z,8Z,11Z,14Z,17Z)); TG(24:1(15Z)/20:1(11Z)/22:5(7Z,10Z,13Z,16Z,19Z)); TG(24:1(15Z)/20:1(11Z)/22:6(4Z,7Z,10Z,13Z,16Z,19Z)); TG(24:1(15Z)/20:1(11Z)/O-18:0); TG(24:1(15Z)/20:3(5Z,8Z,11Z)/24:1(15Z)); TG(24:1(15Z)/20:3(5Z,8Z,11Z)/18:2(9Z,12Z)); TG(24:1(15Z)/20:3(5Z,8Z,11Z)/18:3(6Z,9Z,12Z)); TG(24:1(15Z)/20:3(5Z,8Z,11Z)/20:2n6); TG(24:1(15Z)/20:3(5Z,8Z,11Z)/20:3n6); TG(24:1(15Z)/20:3(5Z,8Z,11Z)/20:4(5Z,8Z,11Z,14Z)); TG(24:1(15Z)/20:3(5Z,8Z,11Z)/22:2(13Z,16Z)); TG(24:1(15Z)/20:3(5Z,8Z,11Z)/22:4(7Z,10Z,13Z,16Z)); TG(24:1(15Z)/20:3(5Z,8Z,11Z)/22:5(4Z,7Z,10Z,13Z,16Z)); TG(24:1(15Z)/20:3(5Z,8Z,11Z)/18:3(9Z,12Z,15Z)); TG(24:1(15Z)/20:3(5Z,8Z,11Z)/18:4(6Z,9Z,12Z,15Z)); TG(24:1(15Z)/20:3(5Z,8Z,11Z)/20:4(8Z,11Z,14Z,17Z)); TG(24:1(15Z)/20:3(5Z,8Z,11Z)/20:5(5Z,8Z,11Z,14Z,17Z)); TG(24:1(15Z)/20:3(5Z,8Z,11Z)/22:5(7Z,10Z,13Z,16Z,19Z)); TG(24:1(15Z)/20:3(5Z,8Z,11Z)/22:6(4Z,7Z,10Z,13Z,16Z,19Z)); TG(24:1(15Z)/20:3(5Z,8Z,11Z)/O-18:0); TG(24:1(15Z)/22:1(13Z)/24:1(15Z)); TG(24:1(15Z)/22:1(13Z)/18:2(9Z,12Z)); TG(24:1(15Z)/22:1(13Z)/18:3(6Z,9Z,12Z)); TG(24:1(15Z)/22:1(13Z)/20:2n6); TG(24:1(15Z)/22:1(13Z)/20:3n6); TG(24:1(15Z)/22:1(13Z)/20:4(5Z,8Z,11Z,14Z)); TG(24:1(15Z)/22:1(13Z)/22:2(13Z,16Z)); TG(24:1(15Z)/22:1(13Z)/22:4(7Z,10Z,13Z,16Z)); TG(24:1(15Z)/22:1(13Z)/22:5(4Z,7Z,10Z,13Z,16Z)); TG(24:1(15Z)/22:1(13Z)/18:3(9Z,12Z,15Z)); TG(24:1(15Z)/22:1(13Z)/18:4(6Z,9Z,12Z,15Z)); TG(24:1(15Z)/22:1(13Z)/20:4(8Z,11Z,14Z,17Z)); TG(24:1(15Z)/22:1(13Z)/20:5(5Z,8Z,11Z,14Z,17Z)); TG(24:1(15Z)/22:1(13Z)/22:5(7Z,10Z,13Z,16Z,19Z)); TG(24:1(15Z)/22:1(13Z)/22:6(4Z,7Z,10Z,13Z,16Z,19Z)); TG(24:1(15Z)/22:1(13Z)/O-18:0); TG(24:1(15Z)/24:1(15Z)/24:1(15Z)); TG(24:1(15Z)/24:1(15Z)/18:2(9Z,12Z)); TG(24:1(15Z)/24:1(15Z)/18:3(6Z,9Z,12Z)); TG(24:1(15Z)/24:1(15Z)/20:2n6); TG(24:1(15Z)/24:1(15Z)/20:3n6); TG(24:1(15Z)/24:1(15Z)/20:4(5Z,8Z,11Z,14Z)); TG(24:1(15Z)/24:1(15Z)/22:2(13Z,16Z)); TG(24:1(15Z)/24:1(15Z)/22:4(7Z,10Z,13Z,16Z)); TG(24:1(15Z)/24:1(15Z)/22:5(4Z,7Z,10Z,13Z,16Z)); TG(24:1(15Z)/24:1(15Z)/18:3(9Z,12Z,15Z)); TG(24:1(15Z)/24:1(15Z)/18:4(6Z,9Z,12Z,15Z)); TG(24:1(15Z)/24:1(15Z)/20:4(8Z,11Z,14Z,17Z)); TG(24:1(15Z)/24:1(15Z)/20:5(5Z,8Z,11Z,14Z,17Z)); TG(24:1(15Z)/24:1(15Z)/22:5(7Z,10Z,13Z,16Z,19Z)); TG(24:1(15Z)/24:1(15Z)/22:6(4Z,7Z,10Z,13Z,16Z,19Z)); TG(24:1(15Z)/24:1(15Z)/O-18:0); TG(24:1(15Z)/18:2(9Z,12Z)/24:1(15Z)); TG(24:1(15Z)/18:2(9Z,12Z)/18:2(9Z,12Z)); TG(24:1(15Z)/18:2(9Z,12Z)/18:3(6Z,9Z,12Z)); TG(24:1(15Z)/18:2(9Z,12Z)/20:2n6); TG(24:1(15Z)/18:2(9Z,12Z)/20:3n6); TG(24:1(15Z)/18:2(9Z,12Z)/20:4(5Z,8Z,11Z,14Z)); TG(24:1(15Z)/18:2(9Z,12Z)/22:2(13Z,16Z)); TG(24:1(15Z)/18:2(9Z,12Z)/22:4(7Z,10Z,13Z,16Z)); TG(24:1(15Z)/18:2(9Z,12Z)/22:5(4Z,7Z,10Z,13Z,16Z)); TG(24:1(15Z)/18:2(9Z,12Z)/18:3(9Z,12Z,15Z)); TG(24:1(15Z)/18:2(9Z,12Z)/18:4(6Z,9Z,12Z,15Z)); TG(24:1(15Z)/18:2(9Z,12Z)/20:4(8Z,11Z,14Z,17Z)); TG(24:1(15Z)/18:2(9Z,12Z)/20:5(5Z,8Z,11Z,14Z,17Z)); TG(24:1(15Z)/18:2(9Z,12Z)/22:5(7Z,10Z,13Z,16Z,19Z)); TG(24:1(15Z)/18:2(9Z,12Z)/22:6(4Z,7Z,10Z,13Z,16Z,19Z)); TG(24:1(15Z)/18:2(9Z,12Z)/O-18:0); TG(24:1(15Z)/18:3(6Z,9Z,12Z)/24:1(15Z)); TG(24:1(15Z)/18:3(6Z,9Z,12Z)/18:2(9Z,12Z)); TG(24:1(15Z)/18:3(6Z,9Z,12Z)/18:3(6Z,9Z,12Z)); TG(24:1(15Z)/18:3(6Z,9Z,12Z)/20:2n6); TG(24:1(15Z)/18:3(6Z,9Z,12Z)/20:3n6); TG(24:1(15Z)/18:3(6Z,9Z,12Z)/20:4(5Z,8Z,11Z,14Z)); TG(24:1(15Z)/18:3(6Z,9Z,12Z)/22:2(13Z,16Z)); TG(24:1(15Z)/18:3(6Z,9Z,12Z)/22:4(7Z,10Z,13Z,16Z)); TG(24:1(15Z)/18:3(6Z,9Z,12Z)/22:5(4Z,7Z,10Z,13Z,16Z)); TG(24:1(15Z)/18:3(6Z,9Z,12Z)/18:3(9Z,12Z,15Z)); TG(24:1(15Z)/18:3(6Z,9Z,12Z)/18:4(6Z,9Z,12Z,15Z)); TG(24:1(15Z)/18:3(6Z,9Z,12Z)/20:4(8Z,11Z,14Z,17Z)); TG(24:1(15Z)/18:3(6Z,9Z,12Z)/20:5(5Z,8Z,11Z,14Z,17Z)); TG(24:1(15Z)/18:3(6Z,9Z,12Z)/22:5(7Z,10Z,13Z,16Z,19Z)); TG(24:1(15Z)/18:3(6Z,9Z,12Z)/22:6(4Z,7Z,10Z,13Z,16Z,19Z)); TG(24:1(15Z)/18:3(6Z,9Z,12Z)/O-18:0); TG(24:1(15Z)/20:2n6/24:1(15Z)); TG(24:1(15Z)/20:2n6/18:2(9Z,12Z)); TG(24:1(15Z)/20:2n6/18:3(6Z,9Z,12Z)); TG(24:1(15Z)/20:2n6/20:2n6); TG(24:1(15Z)/20:2n6/20:3n6); TG(24:1(15Z)/20:2n6/20:4(5Z,8Z,11Z,14Z)); TG(24:1(15Z)/20:2n6/22:2(13Z,16Z)); TG(24:1(15Z)/20:2n6/22:4(7Z,10Z,13Z,16Z)); TG(24:1(15Z)/20:2n6/22:5(4Z,7Z,10Z,13Z,16Z)); TG(24:1(15Z)/20:2n6/18:3(9Z,12Z,15Z)); TG(24:1(15Z)/20:2n6/18:4(6Z,9Z,12Z,15Z)); TG(24:1(15Z)/20:2n6/20:4(8Z,11Z,14Z,17Z)); TG(24:1(15Z)/20:2n6/20:5(5Z,8Z,11Z,14Z,17Z)); TG(24:1(15Z)/20:2n6/22:5(7Z,10Z,13Z,16Z,19Z)); TG(24:1(15Z)/20:2n6/22:6(4Z,7Z,10Z,13Z,16Z,19Z)); TG(24:1(15Z)/20:2n6/O-18:0); TG(24:1(15Z)/20:3n6/24:1(15Z)); TG(24:1(15Z)/20:3n6/18:2(9Z,12Z)); TG(24:1(15Z)/20:3n6/18:3(6Z,9Z,12Z)); TG(24:1(15Z)/20:3n6/20:2n6); TG(24:1(15Z)/20:3n6/20:3n6); TG(24:1(15Z)/20:3n6/20:4(5Z,8Z,11Z,14Z)); TG(24:1(15Z)/20:3n6/22:2(13Z,16Z)); TG(24:1(15Z)/20:3n6/22:4(7Z,10Z,13Z,16Z)); TG(24:1(15Z)/20:3n6/22:5(4Z,7Z,10Z,13Z,16Z)); TG(24:1(15Z)/20:3n6/18:3(9Z,12Z,15Z)); TG(24:1(15Z)/20:3n6/18:4(6Z,9Z,12Z,15Z)); TG(24:1(15Z)/20:3n6/20:4(8Z,11Z,14Z,17Z)); TG(24:1(15Z)/20:3n6/20:5(5Z,8Z,11Z,14Z,17Z)); TG(24:1(15Z)/20:3n6/22:5(7Z,10Z,13Z,16Z,19Z)); TG(24:1(15Z)/20:3n6/22:6(4Z,7Z,10Z,13Z,16Z,19Z)); TG(24:1(15Z)/20:3n6/O-18:0); TG(24:1(15Z)/20:4(5Z,8Z,11Z,14Z)/24:1(15Z)); TG(24:1(15Z)/20:4(5Z,8Z,11Z,14Z)/18:2(9Z,12Z)); TG(24:1(15Z)/20:4(5Z,8Z,11Z,14Z)/18:3(6Z,9Z,12Z)); TG(24:1(15Z)/20:4(5Z,8Z,11Z,14Z)/20:2n6); TG(24:1(15Z)/20:4(5Z,8Z,11Z,14Z)/20:3n6); TG(24:1(15Z)/20:4(5Z,8Z,11Z,14Z)/20:4(5Z,8Z,11Z,14Z)); TG(24:1(15Z)/20:4(5Z,8Z,11Z,14Z)/22:2(13Z,16Z)); TG(24:1(15Z)/20:4(5Z,8Z,11Z,14Z)/22:4(7Z,10Z,13Z,16Z)); TG(24:1(15Z)/20:4(5Z,8Z,11Z,14Z)/22:5(4Z,7Z,10Z,13Z,16Z)); TG(24:1(15Z)/20:4(5Z,8Z,11Z,14Z)/18:3(9Z,12Z,15Z)); TG(24:1(15Z)/20:4(5Z,8Z,11Z,14Z)/18:4(6Z,9Z,12Z,15Z)); TG(24:1(15Z)/20:4(5Z,8Z,11Z,14Z)/20:4(8Z,11Z,14Z,17Z)); TG(24:1(15Z)/20:4(5Z,8Z,11Z,14Z)/20:5(5Z,8Z,11Z,14Z,17Z)); TG(24:1(15Z)/20:4(5Z,8Z,11Z,14Z)/22:5(7Z,10Z,13Z,16Z,19Z)); TG(24:1(15Z)/20:4(5Z,8Z,11Z,14Z)/22:6(4Z,7Z,10Z,13Z,16Z,19Z)); TG(24:1(15Z)/20:4(5Z,8Z,11Z,14Z)/O-18:0); TG(24:1(15Z)/22:2(13Z,16Z)/24:1(15Z)); TG(24:1(15Z)/22:2(13Z,16Z)/18:2(9Z,12Z)); TG(24:1(15Z)/22:2(13Z,16Z)/18:3(6Z,9Z,12Z)); TG(24:1(15Z)/22:2(13Z,16Z)/20:2n6); TG(24:1(15Z)/22:2(13Z,16Z)/20:3n6); TG(24:1(15Z)/22:2(13Z,16Z)/20:4(5Z,8Z,11Z,14Z)); TG(24:1(15Z)/22:2(13Z,16Z)/22:2(13Z,16Z)); TG(24:1(15Z)/22:2(13Z,16Z)/22:4(7Z,10Z,13Z,16Z)); TG(24:1(15Z)/22:2(13Z,16Z)/22:5(4Z,7Z,10Z,13Z,16Z)); TG(24:1(15Z)/22:2(13Z,16Z)/18:3(9Z,12Z,15Z)); TG(24:1(15Z)/22:2(13Z,16Z)/18:4(6Z,9Z,12Z,15Z)); TG(24:1(15Z)/22:2(13Z,16Z)/20:4(8Z,11Z,14Z,17Z)); TG(24:1(15Z)/22:2(13Z,16Z)/20:5(5Z,8Z,11Z,14Z,17Z)); TG(24:1(15Z)/22:2(13Z,16Z)/22:5(7Z,10Z,13Z,16Z,19Z)); TG(24:1(15Z)/22:2(13Z,16Z)/22:6(4Z,7Z,10Z,13Z,16Z,19Z)); TG(24:1(15Z)/22:2(13Z,16Z)/O-18:0); TG(24:1(15Z)/22:4(7Z,10Z,13Z,16Z)/24:1(15Z)); TG(24:1(15Z)/22:4(7Z,10Z,13Z,16Z)/18:2(9Z,12Z)); TG(24:1(15Z)/22:4(7Z,10Z,13Z,16Z)/18:3(6Z,9Z,12Z)); TG(24:1(15Z)/22:4(7Z,10Z,13Z,16Z)/20:2n6); TG(24:1(15Z)/22:4(7Z,10Z,13Z,16Z)/20:3n6); TG(24:1(15Z)/22:4(7Z,10Z,13Z,16Z)/20:4(5Z,8Z,11Z,14Z)); TG(24:1(15Z)/22:4(7Z,10Z,13Z,16Z)/22:2(13Z,16Z)); TG(24:1(15Z)/22:4(7Z,10Z,13Z,16Z)/22:4(7Z,10Z,13Z,16Z)); TG(24:1(15Z)/22:4(7Z,10Z,13Z,16Z)/22:5(4Z,7Z,10Z,13Z,16Z)); TG(24:1(15Z)/22:4(7Z,10Z,13Z,16Z)/18:3(9Z,12Z,15Z)); TG(24:1(15Z)/22:4(7Z,10Z,13Z,16Z)/18:4(6Z,9Z,12Z,15Z)); TG(24:1(15Z)/22:4(7Z,10Z,13Z,16Z)/20:4(8Z,11Z,14Z,17Z)); TG(24:1(15Z)/22:4(7Z,10Z,13Z,16Z)/20:5(5Z,8Z,11Z,14Z,17Z)); TG(24:1(15Z)/22:4(7Z,10Z,13Z,16Z)/22:5(7Z,10Z,13Z,16Z,19Z)); TG(24:1(15Z)/22:4(7Z,10Z,13Z,16Z)/22:6(4Z,7Z,10Z,13Z,16Z,19Z)); TG(24:1(15Z)/22:4(7Z,10Z,13Z,16Z)/O-18:0); TG(24:1(15Z)/22:5(4Z,7Z,10Z,13Z,16Z)/24:1(15Z)); TG(24:1(15Z)/22:5(4Z,7Z,10Z,13Z,16Z)/18:2(9Z,12Z)); TG(24:1(15Z)/22:5(4Z,7Z,10Z,13Z,16Z)/18:3(6Z,9Z,12Z)); TG(24:1(15Z)/22:5(4Z,7Z,10Z,13Z,16Z)/20:2n6); TG(24:1(15Z)/22:5(4Z,7Z,10Z,13Z,16Z)/20:3n6); TG(24:1(15Z)/22:5(4Z,7Z,10Z,13Z,16Z)/20:4(5Z,8Z,11Z,14Z)); TG(24:1(15Z)/22:5(4Z,7Z,10Z,13Z,16Z)/22:2(13Z,16Z)); TG(24:1(15Z)/22:5(4Z,7Z,10Z,13Z,16Z)/22:4(7Z,10Z,13Z,16Z)); TG(24:1(15Z)/22:5(4Z,7Z,10Z,13Z,16Z)/22:5(4Z,7Z,10Z,13Z,16Z)); TG(24:1(15Z)/22:5(4Z,7Z,10Z,13Z,16Z)/18:3(9Z,12Z,15Z)); TG(24:1(15Z)/22:5(4Z,7Z,10Z,13Z,16Z)/18:4(6Z,9Z,12Z,15Z)); TG(24:1(15Z)/22:5(4Z,7Z,10Z,13Z,16Z)/20:4(8Z,11Z,14Z,17Z)); TG(24:1(15Z)/22:5(4Z,7Z,10Z,13Z,16Z)/20:5(5Z,8Z,11Z,14Z,17Z)); TG(24:1(15Z)/22:5(4Z,7Z,10Z,13Z,16Z)/22:5(7Z,10Z,13Z,16Z,19Z)); TG(24:1(15Z)/22:5(4Z,7Z,10Z,13Z,16Z)/22:6(4Z,7Z,10Z,13Z,16Z,19Z)); TG(24:1(15Z)/22:5(4Z,7Z,10Z,13Z,16Z)/O-18:0); TG(24:1(15Z)/18:3(9Z,12Z,15Z)/24:1(15Z)); TG(24:1(15Z)/18:3(9Z,12Z,15Z)/18:2(9Z,12Z)); TG(24:1(15Z)/18:3(9Z,12Z,15Z)/18:3(6Z,9Z,12Z)); TG(24:1(15Z)/18:3(9Z,12Z,15Z)/20:2n6); TG(24:1(15Z)/18:3(9Z,12Z,15Z)/20:3n6); TG(24:1(15Z)/18:3(9Z,12Z,15Z)/20:4(5Z,8Z,11Z,14Z)); TG(24:1(15Z)/18:3(9Z,12Z,15Z)/22:2(13Z,16Z))

Protein: Bile salt-activated lipase (gene CEL, UniProt P19835, HMDBP00241, locus 9q34.3); also called BAL, BSSL, Bile salt-stimulated lipase, Bucelipase, Carboxyl ester lipase, Cholesterol esterase, Pancreatic lysophospholipase, Sterol esterase (part 19 of 28)